2420308.3 (emmamglass/PATHGENN): genome-scale metabolic model of Streptococcus sp. FDAARGOS_520
File 2420308.3.sbml in the GitHub repository emmamglass/PATHGENN.

The model has 886 reactions, 978 metabolites and 675 genes. Metabolites by compartment: cytosol 949, extracellular 29.
The model file names no subsystems; reactions are grouped by the subsystem or pathway that their identifiers have in BiGG, VMH, KEGG or MetaCyc, so a group may be only a fragment of its pathway.

Subsystems (reactions, genes):
- Purine metabolism: 81, 77
- Pyrimidine metabolism: 65, 55
- Exchange and demand reactions: 57, 0
- Reactions with no subsystem: 48, 88
- Fatty acid biosynthesis: 36, 19
- Glycolysis / Gluconeogenesis: 27, 39
- Transport: 24, 0
- Metabolism of xenobiotics by cytochrome P450: 21, 7
- Cysteine and methionine metabolism: 19, 26
- Pentose phosphate pathway: 18, 29
- Glycine, serine and threonine metabolism: 17, 23
- Amino sugar and nucleotide sugar metabolism: 17, 19
- Arginine and proline metabolism: 16, 24
- Galactose metabolism: 16, 25
- Fatty acid elongation: 16, 4
- Nicotinate and nicotinamide metabolism: 15, 19
- Phenylalanine metabolism: 14, 15
- Starch and sucrose metabolism: 14, 18
- Phenylalanine, tyrosine and tryptophan biosynthesis: 14, 18
- Ubiquinone and other terpenoid-quinone biosynthesis: 14, 6
- Alanine, aspartate and glutamate metabolism: 13, 18
- One carbon pool by folate: 13, 11
- Valine, leucine and isoleucine degradation: 13, 5
- Terpenoid backbone biosynthesis: 12, 10
- Pentose and glucuronate interconversions: 12, 12
- Folate biosynthesis: 11, 7
- Fructose and mannose metabolism: 11, 19
- Glycerophospholipid metabolism: 10, 8
- Riboflavin metabolism: 10, 18
- Porphyrin and chlorophyll metabolism: 10, 10
- Pantothenate and CoA biosynthesis: 10, 8
- Drug metabolism - other enzymes: 10, 12
- Pyruvate metabolism: 9, 16
- Glycerolipid metabolism: 8, 12
- Thiamine metabolism: 8, 7
- Vitamin B6 metabolism: 8, 5
- Benzoate degradation: 7, 7
- Methane metabolism: 7, 7
- Peptidoglycan biosynthesis: 7, 11
- Xylene degradation: 7, 4
- Streptomycin biosynthesis: 6, 8
- Selenocompound metabolism: 6, 18
- Butanoate metabolism: 6, 3
- Glyoxylate and dicarboxylate metabolism: 5, 12
- Fluorobenzoate degradation: 5, 1
- Limonene and pinene degradation: 5, 4
- Drug metabolism - cytochrome P450: 4, 5
- Fatty Acid Degradation: 4, 7
- Aminobenzoate degradation: 4, 7
- Lysine biosynthesis: 4, 9
- Glutathione metabolism: 4, 4
- Propanoate metabolism: 4, 7
- Carbon fixation in photosynthetic organisms: 3, 6
- Nitrogen metabolism: 3, 9
- Nitrotoluene degradation: 3, 2
- D-Alanine metabolism: 3, 5
- Sphingolipid metabolism: 3, 3
- Inositol phosphate metabolism: 3, 3
- D-Glutamine and D-glutamate metabolism: 3, 4
- Sulfur metabolism: 3, 4
- Valine, leucine and isoleucine biosynthesis: 3, 3
- Phenylpropanoid biosynthesis: 2, 2
- Ascorbate and aldarate metabolism: 2, 8
- Naphthalene degradation: 2, 4
- Tryptophan metabolism: 2, 4
- Styrene degradation: 2, 5
- Aminoacyl-tRNA biosynthesis: 2, 4
- Histidine metabolism: 2, 2
- Taurine and hypotaurine metabolism: 2, 3
- Lipoic acid metabolism: 2, 3
- Lipopolysaccharide biosynthesis: 2, 2
- Biotin metabolism: 2, 2
- Cyanoamino acid metabolism: 2, 1
- pyruvate fermentation to acetate and lactate I: 1, 6
- superpathway of cytosolic glycolysis (plants), pyruvate dehydrogenase and TCA cycle: 1, 3
- Chloroalkane and chloroalkene degradation: 1, 4
- Tyrosine metabolism: 1, 4
- Retinol metabolism: 1, 4
- Citrate cycle (TCA cycle): 1, 2
- molybdenum cofactor biosynthesis: 1, 3
- N-Glycan biosynthesis: 1, 2
- Butirosin and neomycin biosynthesis: 1, 1
- superpathway of (Kdo)2-lipid A biosynthesis: 1, 1
- superpathway of seleno-compound metabolism: 1, 1
- glycerol degradation V: 1, 5
- Chlorocyclohexane and chlorobenzene degradation: 1, 2
- Lysine degradation: 1, 1
- Biosynthesis of unsaturated fatty acids: 1, 3
- Glycosphingolipid biosynthesis - ganglio series: 1, 2
- Phosphonate and phosphinate metabolism: 1, 1
- ribose phosphorylation: 1, 1
- Biosynthesis of ansamycins: 1, 4
- Caprolactam degradation: 1, 2
- Synthesis and degradation of ketone bodies: 1, 1
- Geraniol degradation: 1, 1
- cyanate degradation: 1, 1
- trehalose degradation I (low osmolarity): 1, 1
- base-degraded thiamine salvage: 1, 1
- enterobacterial common antigen biosynthesis: 1, 1
- Flavone and flavonol biosynthesis: 1, 1
- Steroid hormone biosynthesis: 1, 1
- beta-Alanine metabolism: 1, 1
- unsaturated, even numbered fatty acid beta-oxidation: 1, 1
- Penicillin and cephalosporin biosynthesis: 1, 1
- C4 photosynthetic carbon assimilation cycle, NAD-ME type: 1, 0
- iron reduction and absorption: 1, 0

Biomass reaction Biomass Reaction: 0.4 Protein biosynthesis + 0.15 RNA transcription + 0.05 DNA replication + 0.05 Lipid + 0.2 Cell Wall polymer + 0.2 Cofactor Pool + 20 H2O + 20 ATP => Biomass + 20 ADP + 20 Phosphate